One subsystem of AGORA2 Acinetobacter baumannii AB405E4, a genome-scale metabolic model of Acinetobacter baumannii AB405E4, version 2.01: 22 reactions and 27 genes.

1. Aminoacetone:Oxygen Oxidoreductase (Deaminating) (Flavin-Containing), EC 1.4.3.21, 1.4.3.4, 1.4.3.6
   ammonioacetone + H2O + O2 -> Hydrogen peroxide + methylglyoxal + Ammonium  (cytosol)
   Genes: B822_RS0108645

2. aspartate kinase, irreversible
   L-aspartate + ATP -> 4-Phospho-L-aspartate + ADP  (cytosol)
   Genes: 1222033.3.2703.peg

3. aspartate-semialdehyde dehydrogenase, EC 1.2.1.11
   L-Aspartate 4-semialdehyde + NADP+ + phosphate <-> 4-Phospho-L-aspartate + H+ + NADPH  (cytosol)
   Genes: 1222033.3.106_2.peg

4. choline dehydrogenase, EC 1.1.1.-, 1.1.1.1
   Choline + NAD+ -> betaine aldehyde + H+ + NADH  (cytosol)
   Genes: B822_RS0113400

5. betaine-aldehyde dehydrogenase, EC 1.2.1.8
   betaine aldehyde + H2O + NAD+ -> glycine betaine + 2 H+ + NADH  (cytosol)
   Genes: B822_RS0113395

6. betaine-aldehyde dehydrogenase, EC 1.2.1.8
   betaine aldehyde + H2O + NADP+ -> glycine betaine + 2 H+ + NADPH  (cytosol)
   Genes: B822_RS0113395

7. pro-D[c]:oxygen oxidoreductase (deaminating), EC 1.4.3.3
   O2 + D-proline -> 1-pyrroline-2-carboxylate + Hydrogen peroxide + H+  (cytosol)
   Genes: B822_RS0113580

8. glycerate dehydrogenase, EC 1.1.1.29
   H+ + 3-hydroxypyruvate + NADH <-> D-glycerate + NAD+  (cytosol)
   Genes: B822_RS0102810

9. Glycerate dehydrogenase (NADP), EC 1.1.1.79, 1.1.1.81
   H+ + 3-hydroxypyruvate + NADPH <-> D-glycerate + NADP+  (cytosol)
   Genes: B822_RS0102810

10. homoserine dehydrogenase (NADH), EC 1.1.1.3
   L-homoserine + NAD+ <-> L-Aspartate 4-semialdehyde + H+ + NADH  (cytosol)
   Genes: 1222033.3.1232.peg or 1222033.3.678.peg

11. homoserine dehydrogenase (NADPH), EC 1.1.1.3
   L-homoserine + NADP+ <-> L-Aspartate 4-semialdehyde + H+ + NADPH  (cytosol)
   Genes: 1222033.3.1232.peg or 1222033.3.678.peg

12. homoserine kinase, EC 2.7.1.39
   ATP + L-homoserine -> ADP + H+ + O-phosphonato-L-homoserine(2-)  (cytosol)
   Genes: 1222033.3.3018_6.peg

13. Threonine Synthase, EC 4.2.3.1
   H2O + O-phosphonato-L-homoserine(2-) -> phosphate + L-threonine  (cytosol)
   Genes: 1222033.3.1233.peg

14. L-Threonine Deaminase, EC 4.3.1.19
   L-threonine -> 2-Oxobutanoate + Ammonium  (cytosol)
   Genes: 1222033.3.2492_2.peg or 1222033.3.3169_1.peg or 1222033.3.3453_1.peg

15. 3-Phospho-D-glycerateNAD+ 2-oxidoreductase, EC 1.1.1.95
   3-Phospho-D-glycerate + NAD+ <-> 3-phosphonatooxypyruvate(3-) + H+ + NADH  (cytosol)
   Genes: B822_RS0111545

16. Phosphoserine Transaminase, EC 2.6.1.52
   3-phosphonatooxypyruvate(3-) + L-glutamate -> 2-Oxoglutarate + O-Phospho-L-serine  (cytosol)
   Genes: 1222033.3.1330_2.peg

17. Phosphoserine Phosphatase (L-Serine), EC 3.1.3.3
   H2O + O-Phospho-L-serine -> phosphate + L-serine  (cytosol)
   Genes: 1222033.3.1207_4.peg or 1222033.3.121_4.peg or 1222033.3.205_4.peg or 1222033.3.2375_4.peg or 1222033.3.2748_4.peg or 1222033.3.901_4.peg

18. Glycine Hydroxymethyltransferase, Reversible, EC 2.1.2.1
   L-serine + 5,6,7,8-Tetrahydrofolate <-> Glycine + H2O + 5,10-Methylenetetrahydrofolate  (cytosol)
   Genes: 1222033.3.510.peg

19. glycine-cleavage complex, EC 1.4.4.2
   Glycine + H+ + Lipoylprotein -> S-Aminomethyldihydrolipoylprotein + CO2  (cytosol)
   Genes: B822_RS0109730

20. glycine cleavage complex, EC 2.1.2.10
   S-Aminomethyldihydrolipoylprotein + 5,6,7,8-Tetrahydrofolate -> Dihydrolipolprotein + 5,10-Methylenetetrahydrofolate + Ammonium  (cytosol)
   Genes: unknown gene and B822_RS0117775

21. glycine-cleavage complex, EC 1.8.1.4
   Dihydrolipolprotein + NAD+ -> H+ + Lipoylprotein + NADH  (cytosol)
   Genes: B822_RS0117595 or (B822_RS0117775 and B822_RS0109730) or unknown genes and B822_RS0117775)

22. d_Serine deaminase, EC 4.3.1.18
   D-serine -> Ammonium + Pyruvate  (cytosol)
   Genes: B822_RS0107005

Genes: B822_RS0108645, 1222033.3.106_2.peg, 1222033.3.2703.peg, B822_RS0113395, B822_RS0113400, B822_RS0113580, B822_RS0109730, B822_RS0117775, B822_RS0117595, 1222033.3.510.peg, B822_RS0102810, 1222033.3.1232.peg, 1222033.3.678.peg, 1222033.3.3018_6.peg, B822_RS0111545, 1222033.3.1330_2.peg, 1222033.3.1207_4.peg, 1222033.3.121_4.peg, 1222033.3.205_4.peg, 1222033.3.2375_4.peg, 1222033.3.2748_4.peg, 1222033.3.901_4.peg, B822_RS0107005, 1222033.3.2492_2.peg, 1222033.3.3169_1.peg, 1222033.3.3453_1.peg, 1222033.3.1233.peg

Subsystem: Glycine, serine, alanine, and threonine metabolism